oxylipin metabolism in an organism or community that the file does not name
Subsystem of Model Exported from COBRA Toolbox (emilpaulitz/PCM), a genome-scale metabolic model of an organism or community that the file does not name. It holds 3 reactions and 3 genes.

1. 13-lipoperoxidase, EC 1.13.11.12
   O2, oxygen [chloroplast] + [FA0101] FA 18:3(9Z,12Z,15Z) [chloroplastMembrane] -> [FA0200] FA 18:3;O2 [(9Z,11E,15Z)-(13S)-Hydroperoxyoctadeca-9,11,15-trienoate] [chloroplastMembrane]
   Genes: HHK36_029461

2. Allene oxide synthase, EC 4.2.1.92
   [FA0200] FA 18:3;O2 [(9Z,11E,15Z)-(13S)-Hydroperoxyoctadeca-9,11,15-trienoate] [chloroplastMembrane] -> H2O, water [chloroplast] + [FA0200] FA 18:4;O [(9Z)-(13S)-12,13-Epoxyoctadeca-9,11,15-trienoate] [chloroplastMembrane]
   Genes: HHK36_030854

3. Allene oxide cyclase, EC 5.3.99.6
   [FA0200] FA 18:4;O [(9Z)-(13S)-12,13-Epoxyoctadeca-9,11,15-trienoate] -> [FA0201] FA 18:4;O [(15Z)-12-Oxophyto-10,15-dienoate]  (chloroplastMembrane)
   Genes: HHK36_015023

Genes: HHK36_030854, HHK36_015023, HHK36_029461